Cardiolipin Biosynthesis CL(16:1(9Z)/16:1(11Z)/16:1(9Z)/24:1(11Z)) (PW012812)

Organism: Saccharomyces cerevisiae S288C
Source: YMDB

Proteins
Probable 1-acyl-sn-glycerol-3-phosphate acyltransferase (SLC1, YDL052C, P33333); Glycerol-3-phosphate O-acyltransferase 1 (GPT1, YBL011W, P32784); Glycerol-3-phosphate O-acyltransferase 2 (GPT2, YKR067W, P36148); Lysophospholipid acyltransferase (ALE1, YOR175C, Q08548); CDP-diacylglycerol--glycerol-3-phosphate 3-phosphatidyltransferase (PGS1, YCL004W, P25578); Phosphatidate cytidylyltransferase (CDS1, YBR029C, P38221); Cardiolipin synthase (CRD1, YDL142C, Q07560); Lipase 5 (TGL5, YOR081C, Q12043); Lipase 4 (TGL4, YKR089C, P36165); Phosphatidylglycerophosphatase GEP4, mitochondrial (GEP4, YHR100C, P38812); Taz1p (N1NWI7); Cld1p (N1P9W4); Mitochondrial distribution and morphology protein 35 (MDM35, YKL053C-A, O60200); Mitochondrial distribution and morphology protein 10 (MDM10, YAL010C, P18409); Maintenance of mitochondrial morphology protein 1 (MMM1, YLL006W, P41800); Mitochondrial distribution and morphology protein 34 (MDM34, YGL219C, P53083); Phosphatidate cytidylyltransferase, mitochondrial (TAM41, YGR046W, P53230); Protein UPS1, mitochondrial (UPS1, YLR193C, Q05776); Lysophosphatidic acid:oleoyl-CoA acyltransferase 1 (LOA1, YPR139C, Q06508); Mitochondrial distribution and morphology protein 12 (MDM12, YOL009C, Q92328)

Metabolites
Coenzyme A; Glycerol 3-phosphate; Pyrophosphate; LPA(16:0/0:0); Cytidine triphosphate; Palmityl-CoA; Dihydroxyacetone phosphate; Cytidine monophosphate; NADPH; NADP; hexadec-2-enoyl-CoA; palmitoyl-CoA; hydron; water; phosphate; PA(16:0/16:1(9Z)); CL(16:1(9Z)/16:1(11Z)/16:1(9Z)/24:1(11Z)); 1-MLCL(0:0/16:0/16:0/16:0); 2-MLCL(16:0/16:0/16:0/0:0); CDP-DG(16:1(9Z)/16:1(11Z)); CDP-DG(16:1(9Z)/24:1(11Z)); PA(16:1(9Z)/16:1(11Z)); PGP(16:1(9Z)/16:1(11Z)); PG(16:1(9Z)/16:1(11Z)); Glycerone phosphate

Reactions of these enzymes among the pathway's metabolites
1. PA(16:1(9Z)/16:1(11Z)) + Hydrogen Ion + Cytidine triphosphate => Pyrophosphate + CDP-DG(16:1(9Z)/16:1(11Z)); enzyme: Phosphatidate cytidylyltransferase (CDS1), Phosphatidate cytidylyltransferase, mitochondrial (TAM41)
2. CDP-DG(16:1(9Z)/16:1(11Z)) + Glycerol 3-phosphate => PGP(16:1(9Z)/16:1(11Z)) + Hydrogen Ion + Cytidine monophosphate; enzyme: CDP-diacylglycerol--glycerol-3-phosphate 3-phosphatidyltransferase (PGS1)
3. PGP(16:1(9Z)/16:1(11Z)) + Water => Phosphate + PG(16:1(9Z)/16:1(11Z)); enzyme: Phosphatidylglycerophosphatase GEP4, mitochondrial (GEP4)
4. PG(16:1(9Z)/16:1(11Z)) + CDP-DG(16:1(9Z)/24:1(11Z)) => Cytidine monophosphate + Hydrogen Ion + CL(16:1(9Z)/16:1(11Z)/16:1(9Z)/24:1(11Z)); enzyme: Cardiolipin synthase (CRD1)
5. CL(16:1(9Z)/16:1(11Z)/16:1(9Z)/24:1(11Z)) => 1-MLCL(0:0/16:0/16:0/16:0); enzyme: Cld1p (N1P9W4)
6. 2-MLCL(16:0/16:0/16:0/0:0) => CL(16:1(9Z)/16:1(11Z)/16:1(9Z)/24:1(11Z)); enzyme: Taz1p (N1NWI7)